One subsystem of BiGGr 562_46724, a genome-scale metabolic model of Escherichia coli (genome 562.46724): 18 reactions and 32 genes.
The model file names no subsystems; reactions are grouped by the subsystem or pathway that their identifiers have in BiGG, VMH, KEGG or MetaCyc, so a group may be only a fragment of its pathway.

1. Glucose-1-phosphatase, EC 3.1.3.10
   D-glucopyranose 1-phosphate(2-) + H2O -> D-glucopyranose + phosphate  (cytosol)
   Genes: DOCAPOMN_01540 or DOCAPOMN_05213 or DOCAPOMN_00048

2. hexokinase (D-glucose:ATP), EC 2.7.1.1, 2.7.1.2
   ATP(4-) + D-glucopyranose -> ADP(3-) + D-glucopyranose 6-phosphate(2-) + hydron  (cytosol)
   Genes: DOCAPOMN_01449
   Rhea 17825

3. pyruvate kinase, EC 2.7.1.40
   ADP(3-) + hydron + phosphonatoenolpyruvate -> ATP(4-) + pyruvate  (cytosol)
   Genes: DOCAPOMN_02222 or DOCAPOMN_02407
   Rhea 18157

4. glucose-1-phosphate adenylyltransferase, EC 2.7.7.27
   ATP(4-) + D-glucopyranose 1-phosphate(2-) + hydron -> ADP alpha-D-glucoside(2-) + diphosphate(3-)  (cytosol)
   Genes: DOCAPOMN_00407

5. phosphoenolpyruvate synthase, EC 2.7.9.2
   ATP(4-) + H2O + pyruvate -> adenosine 5'-monophosphate(2-) + 2 hydron + phosphonatoenolpyruvate + phosphate  (cytosol)
   Genes: DOCAPOMN_02380
   Rhea 11364

6. glyceraldehyde-3-phosphate dehydrogenase, EC 1.2.1.12, 1.2.1.59
   glyceraldehyde 3-phosphate(2-) + NAD(1-) + phosphate <-> 3-phosphonato-D-glyceroyl phosphate(4-) + hydron + NADH(2-)  (cytosol)
   Genes: DOCAPOMN_02300 or DOCAPOMN_02782

7. phosphoglycerate kinase, EC 2.7.2.3
   3-phosphonato-D-glycerate(3-) + ATP(4-) <-> 3-phosphonato-D-glyceroyl phosphate(4-) + ADP(3-)  (cytosol)
   Genes: DOCAPOMN_00888
   Rhea 14801

8. enolase, EC 4.2.1.11
   2-phosphonato-D-glycerate(3-) <-> H2O + phosphonatoenolpyruvate  (cytosol)
   Genes: DOCAPOMN_01056
   Rhea 10164

9. phosphofructokinase, EC 2.7.1.11
   ATP(4-) + beta-D-fructofuranose 6-phosphate(2-) -> ADP(3-) + beta-D-fructofuranose 1,6-bisphosphate(4-) + hydron  (cytosol)
   Genes: DOCAPOMN_05177 or DOCAPOMN_02360
   Rhea 16109

10. fructose-bisphosphatase, EC 3.1.3.11
   beta-D-fructofuranose 1,6-bisphosphate(4-) + H2O -> beta-D-fructofuranose 6-phosphate(2-) + phosphate  (cytosol)
   Genes: DOCAPOMN_04827 or DOCAPOMN_05168 or DOCAPOMN_00879 or DOCAPOMN_00048
   Rhea 11064

11. glucose-6-phosphate isomerase, EC 5.3.1.9
   D-glucopyranose 6-phosphate(2-) <-> beta-D-fructofuranose 6-phosphate(2-)  (cytosol)
   Genes: DOCAPOMN_05054

12. fructose 6-phosphate aldolase, EC 4.1.2
   beta-D-fructofuranose 6-phosphate(2-) <-> dihydroxyacetone + glyceraldehyde 3-phosphate(2-)  (cytosol)
   Genes: DOCAPOMN_03675 or DOCAPOMN_05141

13. fructose-bisphosphate aldolase, EC 4.1.2.13
   beta-D-fructofuranose 1,6-bisphosphate(4-) <-> glycerone phosphate(2-) + glyceraldehyde 3-phosphate(2-)  (cytosol)
   Genes: DOCAPOMN_00889 or DOCAPOMN_01809

14. triose-phosphate isomerase, EC 5.3.1.1
   glycerone phosphate(2-) <-> glyceraldehyde 3-phosphate(2-)  (cytosol)
   Genes: DOCAPOMN_05174

15. pyruvate dehydrogenase, EC 1.2.1, 1.2.1.51, 1.2.4.1
   coenzyme A(4-) + NAD(1-) + pyruvate -> acetyl-CoA(4-) + CO2 + NADH(2-)  (cytosol)
   Genes: DOCAPOMN_04557 and DOCAPOMN_04556 and DOCAPOMN_04558
   Rhea 28042

16. glucose-6-phosphate phosphatase, EC 3.1.3.58, 3.1.3.9
   D-glucopyranose 6-phosphate(2-) + H2O -> D-glucopyranose + phosphate  (cytosol)
   Genes: DOCAPOMN_03679 or DOCAPOMN_05272 or DOCAPOMN_01540
   Rhea 16689

17. Glucose-1-phosphatase, EC 3.1.3.10
   D-glucopyranose 1-phosphate(2-) + H2O -> D-glucopyranose + phosphate  (periplasm)
   Genes: DOCAPOMN_03429 or DOCAPOMN_04156

18. phosphoglycerate mutase, EC 5.4.2.1, 5.4.2.11, 5.4.2.12
   2-phosphonato-D-glycerate(3-) <-> 3-phosphonato-D-glycerate(3-)  (cytosol)
   Genes: DOCAPOMN_03792 or DOCAPOMN_00185
   Rhea 15901

Genes: DOCAPOMN_04827, DOCAPOMN_05168, DOCAPOMN_00879, DOCAPOMN_00048, DOCAPOMN_00407, DOCAPOMN_02222, DOCAPOMN_02407, DOCAPOMN_01540, DOCAPOMN_05213, DOCAPOMN_01056, DOCAPOMN_00889, DOCAPOMN_01809, DOCAPOMN_02380, DOCAPOMN_05054, DOCAPOMN_00888, DOCAPOMN_03675, DOCAPOMN_05141, DOCAPOMN_02300, DOCAPOMN_02782, DOCAPOMN_01449, DOCAPOMN_04557, DOCAPOMN_04556, DOCAPOMN_04558, DOCAPOMN_03679, DOCAPOMN_05272, DOCAPOMN_03429, DOCAPOMN_04156, DOCAPOMN_05177, DOCAPOMN_02360, DOCAPOMN_03792, DOCAPOMN_00185, DOCAPOMN_05174

Subsystem: Glycolysis / Gluconeogenesis